Nicotinate and nicotinamide metabolism in Leuconostoc mesenteroides
Subsystem of Leuconostoc mesenteroides strain LK-151 (Tjmoutinho/Lactobacillus), a genome-scale metabolic model of Leuconostoc mesenteroides. It holds 7 reactions and 7 genes.
The model file names no subsystems; reactions are grouped by the subsystem or pathway that their identifiers have in BiGG, VMH, KEGG or MetaCyc, so a group may be only a fragment of its pathway.

- ATP + N-Ribosylnicotinamide ⇌ ADP + H+ + Nicotinamide ribonucleotide in the cytosol. ATP:N-ribosylnicotinamide 5'-phosphotransferase (EC 2.7.1.22), encoded by 1245__SBML_DOT0SBML_DOT__peg_._1817 or 1245__SBML_DOT0SBML_DOT__peg_._1581.
- ATP + Nicotinamide ribonucleotide ⇌ NAD + PPi in the cytosol. ATP:nicotinamide-nucleotide adenylyltransferase (EC 2.7.7.1, 2.7.7.18), encoded by 1245__SBML_DOT0SBML_DOT__peg_._1817 or 1245__SBML_DOT0SBML_DOT__peg_._2037.
- ATP + NAD ⇌ NADP + ADP + H+ in the cytosol. ATP:NAD+ 2'-phosphotransferase (EC 2.7.1.23), encoded by 1245__SBML_DOT0SBML_DOT__peg_._875.
- H+ + PRPP + Quinolinate → CO2 + PPi + Nicotinate ribonucleotide in the cytosol. Nicotinate-nucleotide:pyrophosphate phosphoribosyltransferase (carboxylating) (EC 2.4.2.19), encoded by 1245__SBML_DOT0SBML_DOT__peg_._226.
- ATP + Nicotinate ribonucleotide ⇌ PPi + Deamido-NAD in the cytosol. ATP:nicotinamide-nucleotide adenylyltransferase (EC 2.7.7.1, 2.7.7.18), encoded by 1245__SBML_DOT0SBML_DOT__peg_._2037 or 1245__SBML_DOT0SBML_DOT__peg_._2037.
- ATP + NH3 + Deamido-NAD → NAD + PPi + AMP + 2 H+ in the cytosol. deamido-NAD+:ammonia ligase (AMP-forming) (EC 6.3.1.5, 6.3.5.1), encoded by 1245__SBML_DOT0SBML_DOT__peg_._1848.
- PPi + Nicotinate ribonucleotide ⇌ PRPP + Niacin in the cytosol. Nicotinate D-ribonucleotide:diphosphate phosphoribosyltransferase (EC 2.4.2.11), encoded by 1245__SBML_DOT0SBML_DOT__peg_._1847.